One subsystem of AGORA2 Escherichia coli P0298942 14, a genome-scale metabolic model of Escherichia coli P0298942 14, version 2.01: 1147 reactions (part 5 of 5).

929. L-Rhamnose diffusion extracellular to periplasm
   L-Rhamnose [extracellular space] ⇌ L-Rhamnose [periplasm]

930. L-rhamnose transport via proton symport, periplasmatic
   H+ [periplasm] + L-Rhamnose [periplasm] ⇌ H+ [cytosol] + L-Rhamnose [cytosol]

931. SKF 104557 Carbamyl Glucuronide diffusion extracellular to periplasm
   SKF 104557 Carbamyl Glucuronide [extracellular space] ⇌ SKF 104557 Carbamyl Glucuronide [periplasm]

932. Glucuronate transport in via proton symport SKF 104557 Carbamyl Glucuronide, periplasmatic
   H+ [periplasm] + SKF 104557 Carbamyl Glucuronide [periplasm] → H+ [cytosol] + SKF 104557 Carbamyl Glucuronide [cytosol]

933. beta-glucuronidase reaction product export SKF 104557  (N-Despropyl Ropinirole), periplasmatic
   SKF 104557 (N-Despropyl Ropinirole) [cytosol] → SKF 104557 (N-Despropyl Ropinirole) [periplasm]

934. SKF 104557  (N-Despropyl Ropinirole) diffusion extracellular to periplasm
   SKF 104557 (N-Despropyl Ropinirole) [extracellular space] ⇌ SKF 104557 (N-Despropyl Ropinirole) [periplasm]

935. SKF 96990 Glucuronide diffusion extracellular to periplasm
   SKF 96990 Glucuronide [extracellular space] ⇌ SKF 96990 Glucuronide [periplasm]

936. Glucuronate transport in via proton symport SKF 96990 Glucuronide, periplasmatic
   H+ [periplasm] + SKF 96990 Glucuronide [periplasm] → H+ [cytosol] + SKF 96990 Glucuronide [cytosol]

937. beta-glucuronidase reaction product export SKF 96990, periplasmatic
   SKF 96990 [cytosol] → SKF 96990 [periplasm]

938. SKF 96990 diffusion extracellular to periplasm
   SKF 96990 [extracellular space] ⇌ SKF 96990 [periplasm]

939. SKF 89124 Glucuronide diffusion extracellular to periplasm
   SKF 89124 Glucuronide [extracellular space] ⇌ SKF 89124 Glucuronide [periplasm]

940. Glucuronate transport in via proton symport SKF 89124 Glucuronide, periplasmatic
   H+ [periplasm] + SKF 89124 Glucuronide [periplasm] → H+ [cytosol] + SKF 89124 Glucuronide [cytosol]

941. beta-glucuronidase reaction product export Hydroxy Ropinirole, periplasmatic
   Hydroxy Ropinirole [cytosol] → Hydroxy Ropinirole [periplasm]

942. Hydroxy Ropinirole diffusion extracellular to periplasm
   Hydroxy Ropinirole [extracellular space] ⇌ Hydroxy Ropinirole [periplasm]

943. rosuvastatin-glucuronide diffusion extracellular to periplasm
   rosuvastatin-glucuronide [extracellular space] ⇌ rosuvastatin-glucuronide [periplasm]

944. Glucuronate transport in via proton symport rosuvastatin-glucuronide, periplasmatic
   H+ [periplasm] + rosuvastatin-glucuronide [periplasm] → H+ [cytosol] + rosuvastatin-glucuronide [cytosol]

945. beta-glucuronidase reaction product export rosuvastatin, periplasmatic
   rosuvastatin [cytosol] → rosuvastatin [periplasm]

946. rosuvastatin diffusion extracellular to periplasm
   rosuvastatin [extracellular space] ⇌ rosuvastatin [periplasm]

947. R-6-Hydroxywarfarin Glucuronate diffusion extracellular to periplasm
   R-6-Hydroxywarfarin Glucuronate [extracellular space] ⇌ R-6-Hydroxywarfarin Glucuronate [periplasm]

948. Glucuronate transport in via proton symport R-6-Hydroxywarfarin Glucuronate, periplasmatic
   R-6-Hydroxywarfarin Glucuronate [periplasm] + H+ [periplasm] → R-6-Hydroxywarfarin Glucuronate [cytosol] + H+ [cytosol]

949. beta-glucuronidase reaction product export R-6-Hydroxywarfarin, periplasmatic
   R-6-Hydroxywarfarin [cytosol] → R-6-Hydroxywarfarin [periplasm]

950. R-6-Hydroxywarfarin diffusion extracellular to periplasm
   R-6-Hydroxywarfarin [extracellular space] ⇌ R-6-Hydroxywarfarin [periplasm]

951. R-7-Hydroxy Warfarin Glucuronate diffusion extracellular to periplasm
   R-7-Hydroxy Warfarin Glucuronate [extracellular space] ⇌ R-7-Hydroxy Warfarin Glucuronate [periplasm]

952. Glucuronate transport in via proton symport R-7-Hydroxy Warfarin Glucuronate, periplasmatic
   R-7-Hydroxy Warfarin Glucuronate [periplasm] + H+ [periplasm] → R-7-Hydroxy Warfarin Glucuronate [cytosol] + H+ [cytosol]

953. beta-glucuronidase reaction product export R-7-Hydroxywarfarin, periplasmatic
   R-7-Hydroxywarfarin [cytosol] → R-7-Hydroxywarfarin [periplasm]

954. R-7-Hydroxywarfarin diffusion extracellular to periplasm
   R-7-Hydroxywarfarin [extracellular space] ⇌ R-7-Hydroxywarfarin [periplasm]

955. R-8-Hydroxywarfarin Glucuronate diffusion extracellular to periplasm
   R-8-Hydroxywarfarin Glucuronate [extracellular space] ⇌ R-8-Hydroxywarfarin Glucuronate [periplasm]

956. Glucuronate transport in via proton symport R-8-Hydroxywarfarin Glucuronate, periplasmatic
   R-8-Hydroxywarfarin Glucuronate [periplasm] + H+ [periplasm] → R-8-Hydroxywarfarin Glucuronate [cytosol] + H+ [cytosol]

957. beta-glucuronidase reaction product export R-8-Hydroxywarfarin, periplasmatic
   R-8-Hydroxywarfarin [cytosol] → R-8-Hydroxywarfarin [periplasm]

958. R-8-Hydroxywarfarin diffusion extracellular to periplasm
   R-8-Hydroxywarfarin [extracellular space] ⇌ R-8-Hydroxywarfarin [periplasm]

959. Salicin diffusion extracellular to periplasm
   Salicin [extracellular space] ⇌ Salicin [periplasm]

960. salicin transport via PEP:Pyr PTS, periplasmatic
   Phosphoenolpyruvate [cytosol] + Salicin [periplasm] → Pyruvate [cytosol] + Salicin 6-phosphate [cytosol]

961. D-glucitol diffusion extracellular to periplasm
   D-glucitol [extracellular space] ⇌ D-glucitol [periplasm]

962. D sorbitol transport via PEPPyr PTS, periplasmatic
   Phosphoenolpyruvate [cytosol] + D-glucitol [periplasm] → Pyruvate [cytosol] + D-Sorbitol 6-phosphate [cytosol]

963. beta-glucuronidase reaction product export Sb-611855 (Intermediate Of M3), periplasmatic
   Sb-611855 (Intermediate Of M3) [cytosol] → Sb-611855 (Intermediate Of M3) [periplasm]

964. Sb-611855 (Intermediate Of M3) diffusion extracellular to periplasm
   Sb-611855 (Intermediate Of M3) [extracellular space] ⇌ Sb-611855 (Intermediate Of M3) [periplasm]

965. beta-glucuronidase reaction product export Sb_Y (Intermediate Of M4), periplasmatic
   Sb_Y (Intermediate Of M4) [cytosol] → Sb_Y (Intermediate Of M4) [periplasm]

966. Sb_Y (Intermediate Of M4) diffusion extracellular to periplasm
   Sb_Y (Intermediate Of M4) [extracellular space] ⇌ Sb_Y (Intermediate Of M4) [periplasm]

967. SCH 488128 diffusion extracellular to periplasm
   SCH 488128 [extracellular space] ⇌ SCH 488128 [periplasm]

968. Glucuronate transport in via proton symport SCH 488128, periplasmatic
   H+ [periplasm] + SCH 488128 [periplasm] → H+ [cytosol] + SCH 488128 [cytosol]

969. SCH 57871 Glucuronide diffusion extracellular to periplasm
   SCH 57871 Glucuronide [extracellular space] ⇌ SCH 57871 Glucuronide [periplasm]

970. Glucuronate transport in via proton symport SCH 57871 Glucuronide, periplasmatic
   H+ [periplasm] + SCH 57871 Glucuronide [periplasm] → H+ [cytosol] + SCH 57871 Glucuronide [cytosol]

971. beta-glucuronidase reaction product export SCH 57871, periplasmatic
   SCH 57871 [cytosol] → SCH 57871 [periplasm]

972. SCH 57871 diffusion extracellular to periplasm
   SCH 57871 [extracellular space] ⇌ SCH 57871 [periplasm]

973. selenite diffusion extracellular to periplasm
   selenite [extracellular space] ⇌ selenite [periplasm]

974. selenate diffusion extracellular to periplasm
   selenate [extracellular space] ⇌ selenate [periplasm]

975. D-serine diffusion extracellular to periplasm
   D-serine [extracellular space] ⇌ D-serine [periplasm]

976. d_Serine transport via proton symport, periplasmatic
   H+ [periplasm] + D-serine [periplasm] ⇌ H+ [cytosol] + D-serine [cytosol]

977. L-serine diffusion extracellular to periplasm
   L-serine [extracellular space] ⇌ L-serine [periplasm]

978. Major Facilitator (Mfs) Tcdb:2.A.18.8.1, periplasmatic
   H+ [periplasm] + L-serine [periplasm] → H+ [cytosol] + L-serine [cytosol]

979. Major Facilitator (Mfs) Tcdb:2.A.1.44.1, periplasmatic
   L-serine [periplasm] ⇌ L-serine [cytosol]

980. Nw 1689 Acyl Glucuronide diffusion extracellular to periplasm
   Nw 1689 Acyl Glucuronide [extracellular space] ⇌ Nw 1689 Acyl Glucuronide [periplasm]

981. Glucuronate transport in via proton symport Nw 1689 Acyl Glucuronide, periplasmatic
   H+ [periplasm] + Nw 1689 Acyl Glucuronide [periplasm] → H+ [cytosol] + Nw 1689 Acyl Glucuronide [cytosol]

982. beta-glucuronidase reaction product export Nw 1689 (N-Dealkylated Safinamide), periplasmatic
   Nw 1689 (N-Dealkylated Safinamide) [cytosol] → Nw 1689 (N-Dealkylated Safinamide) [periplasm]

983. Nw 1689 (N-Dealkylated Safinamide) diffusion extracellular to periplasm
   Nw 1689 (N-Dealkylated Safinamide) [extracellular space] ⇌ Nw 1689 (N-Dealkylated Safinamide) [periplasm]

984. Sulfathiazole Glucuronide diffusion extracellular to periplasm
   Sulfathiazole Glucuronide [extracellular space] ⇌ Sulfathiazole Glucuronide [periplasm]

985. Glucuronate transport in via proton symport Sulfathiazole Glucuronide, periplasmatic
   H+ [periplasm] + Sulfathiazole Glucuronide [periplasm] → H+ [cytosol] + Sulfathiazole Glucuronide [cytosol]

986. beta-glucuronidase reaction product export Sulfathiazole, periplasmatic
   Sulfathiazole [cytosol] → Sulfathiazole [periplasm]

987. Sulfathiazole diffusion extracellular to periplasm
   Sulfathiazole [extracellular space] ⇌ Sulfathiazole [periplasm]

988. Siroheme diffusion extracellular to periplasm
   Siroheme [extracellular space] ⇌ Siroheme [periplasm]

989. Siroheme transport via ABC system, periplasmatic
   ATP [cytosol] + H2O [cytosol] + Siroheme [periplasm] → ADP [cytosol] + H+ [cytosol] + phosphate [cytosol] + Siroheme [cytosol]

990. simvastatin-acyl-glucuronide diffusion extracellular to periplasm
   simvastatin-acyl-glucuronide [extracellular space] ⇌ simvastatin-acyl-glucuronide [periplasm]

991. Glucuronate transport in via proton symport simvastatin-acyl-glucuronide, periplasmatic
   H+ [periplasm] + simvastatin-acyl-glucuronide [periplasm] → H+ [cytosol] + simvastatin-acyl-glucuronide [cytosol]

992. 2-Sulfamoylacetylphenol Glucuronide diffusion extracellular to periplasm
   2-Sulfamoylacetylphenol Glucuronide [extracellular space] ⇌ 2-Sulfamoylacetylphenol Glucuronide [periplasm]

993. Glucuronate transport in via proton symport 2-Sulfamoylacetylphenol Glucuronide, periplasmatic
   H+ [periplasm] + 2-Sulfamoylacetylphenol Glucuronide [periplasm] → H+ [cytosol] + 2-Sulfamoylacetylphenol Glucuronide [cytosol]

994. beta-glucuronidase reaction product export 2-Sulfamoylacetylphenol, periplasmatic
   2-Sulfamoylacetylphenol [cytosol] → 2-Sulfamoylacetylphenol [periplasm]

995. 2-Sulfamoylacetylphenol diffusion extracellular to periplasm
   2-Sulfamoylacetylphenol [extracellular space] ⇌ 2-Sulfamoylacetylphenol [periplasm]

996. beta-glucuronidase reaction product export simvastatin dihydroxy acid form, periplasmatic
   simvastatin dihydroxy acid form [cytosol] → simvastatin dihydroxy acid form [periplasm]

997. simvastatin dihydroxy acid form diffusion extracellular to periplasm
   simvastatin dihydroxy acid form [extracellular space] ⇌ simvastatin dihydroxy acid form [periplasm]

998. SN38 glucuronide diffusion extracellular to periplasm
   SN38 glucuronide [extracellular space] ⇌ SN38 glucuronide [periplasm]

999. Glucuronate transport in via proton symport SN38 glucuronide, periplasmatic
   H+ [periplasm] + SN38 glucuronide [periplasm] → H+ [cytosol] + SN38 glucuronide [cytosol]

1000. beta-glucuronidase reaction product export SN-38 (active metabolite of irinotecan), periplasmatic
   SN-38 [cytosol] → SN-38 [periplasm]

1001. SN-38 diffusion extracellular to periplasm
   SN-38 [extracellular space] ⇌ SN-38 [periplasm]

1002. sulfate diffusion extracellular to periplasm
   sulfate [extracellular space] ⇌ sulfate [periplasm]

1003. sulfate transport in via proton symport, periplasmatic
   H+ [periplasm] + sulfate [periplasm] ⇌ H+ [cytosol] + sulfate [cytosol]

1004. sulfate transport via ABC system, periplasmatic, EC 3.6.3.25
   ATP [cytosol] + H2O [cytosol] + sulfate [periplasm] → ADP [cytosol] + H+ [cytosol] + phosphate [cytosol] + sulfate [cytosol]

1005. Spermidine diffusion extracellular to periplasm
   Spermidine [extracellular space] ⇌ Spermidine [periplasm]

1006. spermidine transport via ABC system, periplasmatic, EC 3.6.3.31
   ATP [cytosol] + H2O [cytosol] + Spermidine [periplasm] → ADP [cytosol] + H+ [cytosol] + phosphate [cytosol] + Spermidine [cytosol]

1007. Sulfinpyrazone Glucuronide diffusion extracellular to periplasm
   Sulfinpyrazone Glucuronide [extracellular space] ⇌ Sulfinpyrazone Glucuronide [periplasm]

1008. Glucuronate transport in via proton symport Sulfinpyrazone Glucuronide, periplasmatic
   H+ [periplasm] + Sulfinpyrazone Glucuronide [periplasm] → H+ [cytosol] + Sulfinpyrazone Glucuronide [cytosol]

1009. Sulfinpyrazone Sulfone Glucuronide diffusion extracellular to periplasm
   Sulfinpyrazone Sulfone Glucuronide [extracellular space] ⇌ Sulfinpyrazone Sulfone Glucuronide [periplasm]

1010. Glucuronate transport in via proton symport Sulfinpyrazone Sulfone Glucuronide, periplasmatic
   H+ [periplasm] + Sulfinpyrazone Sulfone Glucuronide [periplasm] → H+ [cytosol] + Sulfinpyrazone Sulfone Glucuronide [cytosol]

1011. beta-glucuronidase reaction product export Sulfinpyrazone Sulfone, periplasmatic
   Sulfinpyrazone Sulfone [cytosol] → Sulfinpyrazone Sulfone [periplasm]

1012. Sulfinpyrazone Sulfone diffusion extracellular to periplasm
   Sulfinpyrazone Sulfone [extracellular space] ⇌ Sulfinpyrazone Sulfone [periplasm]

1013. beta-glucuronidase reaction product export Sulfinpyrazone, periplasmatic
   Sulfinpyrazone [cytosol] → Sulfinpyrazone [periplasm]

1014. Sulfinpyrazone diffusion extracellular to periplasm
   Sulfinpyrazone [extracellular space] ⇌ Sulfinpyrazone [periplasm]

1015. Sitagliptin M3 (Ether Glucuronide Conjugate Of A Hydroxylated Derivative) diffusion extracellular to periplasm
   Sitagliptin M3 (Ether Glucuronide Conjugate Of A Hydroxylated Derivative) [extracellular space] ⇌ Sitagliptin M3 (Ether Glucuronide Conjugate Of A Hydroxylated Derivative) [periplasm]

1016. Glucuronate transport in via proton symport Sitagliptin M3 (Ether Glucuronide Conjugate Of A Hydroxylated Derivative), periplasm... <Preview truncated at 128 characters>
   H+ [periplasm] + Sitagliptin M3 (Ether Glucuronide Conjugate Of A Hydroxylated Derivative) [periplasm] → H+ [cytosol] + Sitagliptin M3 (Ether Glucuronide Conjugate Of A Hydroxylated Derivative) [cytosol]

1017. Sitagliptin M4 (N-Carbomyl Glucuronide Conjugate) diffusion extracellular to periplasm
   Sitagliptin M4 (N-Carbomyl Glucuronide Conjugate) [extracellular space] ⇌ Sitagliptin M4 (N-Carbomyl Glucuronide Conjugate) [periplasm]

1018. Glucuronate transport in via proton symport Sitagliptin M4 (N-Carbomyl Glucuronide Conjugate), periplasmatic
   H+ [periplasm] + Sitagliptin M4 (N-Carbomyl Glucuronide Conjugate) [periplasm] → H+ [cytosol] + Sitagliptin M4 (N-Carbomyl Glucuronide Conjugate) [cytosol]

1019. beta-glucuronidase reaction product export Sitagliptin, periplasmatic
   Sitagliptin [cytosol] → Sitagliptin [periplasm]

1020. Sitagliptin diffusion extracellular to periplasm
   Sitagliptin [extracellular space] ⇌ Sitagliptin [periplasm]

1021. Sucrose diffusion extracellular to periplasm
   Sucrose [extracellular space] ⇌ Sucrose [periplasm]

1022. sucrose transport via PEP:Pyr PTS, periplasmatic
   Phosphoenolpyruvate [cytosol] + Sucrose [periplasm] → Pyruvate [cytosol] + Sucrose 6-phosphate [cytosol]

1023. sulfoacetate diffusion extracellular to periplasm
   sulfoacetate [extracellular space] ⇌ sulfoacetate [periplasm]

1024. sulfoacetate transport via ABC system, periplasmatic
   ATP [cytosol] + H2O [cytosol] + sulfoacetate [periplasm] → ADP [cytosol] + H+ [cytosol] + phosphate [cytosol] + sulfoacetate [cytosol]

1025. S-4-Hydroxywarfarin Glucuronate diffusion extracellular to periplasm
   S-4-Hydroxywarfarin Glucuronate [extracellular space] ⇌ S-4-Hydroxywarfarin Glucuronate [periplasm]

1026. Glucuronate transport in via proton symport S-4-Hydroxywarfarin Glucuronate, periplasmatic
   S-4-Hydroxywarfarin Glucuronate [periplasm] + H+ [periplasm] → S-4-Hydroxywarfarin Glucuronate [cytosol] + H+ [cytosol]

1027. beta-glucuronidase reaction product export S-4-Hydroxywarfarin, periplasmatic
   S-4-Hydroxywarfarin [cytosol] → S-4-Hydroxywarfarin [periplasm]

1028. S-4-Hydroxywarfarin diffusion extracellular to periplasm
   S-4-Hydroxywarfarin [extracellular space] ⇌ S-4-Hydroxywarfarin [periplasm]

1029. S-6-Hydroxywarfarin Glucuronate diffusion extracellular to periplasm
   S-6-Hydroxywarfarin Glucuronate [extracellular space] ⇌ S-6-Hydroxywarfarin Glucuronate [periplasm]

1030. Glucuronate transport in via proton symport S-6-Hydroxywarfarin Glucuronate, periplasmatic
   S-6-Hydroxywarfarin Glucuronate [periplasm] + H+ [periplasm] → S-6-Hydroxywarfarin Glucuronate [cytosol] + H+ [cytosol]

1031. beta-glucuronidase reaction product export S-6-Hydroxywarfarin, periplasmatic
   S-6-Hydroxywarfarin [cytosol] → S-6-Hydroxywarfarin [periplasm]

1032. S-6-Hydroxywarfarin diffusion extracellular to periplasm
   S-6-Hydroxywarfarin [extracellular space] ⇌ S-6-Hydroxywarfarin [periplasm]

1033. D-Tagaturonate diffusion extracellular to periplasm
   D-Tagaturonate [extracellular space] ⇌ D-Tagaturonate [periplasm]

1034. D-Tagaturonate transport via ABC system, periplasmatic
   ATP [cytosol] + H2O [cytosol] + D-Tagaturonate [periplasm] → ADP [cytosol] + H+ [cytosol] + phosphate [cytosol] + D-Tagaturonate [cytosol]

1035. N-(2-Methyl-3-Chlorophenyl)-Anthranilic Acid diffusion extracellular to periplasm
   N-(2-Methyl-3-Chlorophenyl)-Anthranilic Acid [extracellular space] ⇌ N-(2-Methyl-3-Chlorophenyl)-Anthranilic Acid [periplasm]

1036. Glucuronate transport in via proton symport N-(2-Methyl-3-Chlorophenyl)-Anthranilic Acid, periplasmatic
   H+ [periplasm] + N-(2-Methyl-3-Chlorophenyl)-Anthranilic Acid [periplasm] → H+ [cytosol] + N-(2-Methyl-3-Chlorophenyl)-Anthranilic Acid [cytosol]

1037. Taurine diffusion extracellular to periplasm
   Taurine [extracellular space] ⇌ Taurine [periplasm]

1038. taurine transport via ABC system, periplasmatic, EC 3.6.3.36
   ATP [cytosol] + H2O [cytosol] + Taurine [periplasm] → ADP [cytosol] + H+ [cytosol] + phosphate [cytosol] + Taurine [cytosol]

1039. Troglitazone Glucuronide diffusion extracellular to periplasm
   Troglitazone Glucuronide [extracellular space] ⇌ Troglitazone Glucuronide [periplasm]

1040. Glucuronate transport in via proton symport Troglitazone Glucuronide, periplasmatic
   H+ [periplasm] + Troglitazone Glucuronide [periplasm] → H+ [cytosol] + Troglitazone Glucuronide [cytosol]

1041. beta-glucuronidase reaction product export Troglitazone, periplasmatic
   Troglitazone [cytosol] → Troglitazone [periplasm]

1042. Troglitazone diffusion extracellular to periplasm
   Troglitazone [extracellular space] ⇌ Troglitazone [periplasm]

1043. Tetrahydrofolate secretion, periplasmatic
   5,6,7,8-Tetrahydrofolate [cytosol] → 5,6,7,8-Tetrahydrofolate [periplasm]

1044. 5,6,7,8-Tetrahydrofolate diffusion extracellular to periplasm
   5,6,7,8-Tetrahydrofolate [extracellular space] ⇌ 5,6,7,8-Tetrahydrofolate [periplasm]

1045. Thiamin diffusion extracellular to periplasm
   Thiamin [extracellular space] ⇌ Thiamin [periplasm]

1046. thiamine transport via ABC system, periplasmatic
   ATP [cytosol] + H2O [cytosol] + Thiamin [periplasm] → ADP [cytosol] + H+ [cytosol] + phosphate [cytosol] + Thiamin [cytosol]

1047. Thiamine export via diffusion, periplasmatic
   Thiamin [cytosol] → Thiamin [periplasm]

1048. L-threonine diffusion extracellular to periplasm
   L-threonine [extracellular space] ⇌ L-threonine [periplasm]

1049. L-threonine reversible transport via proton symport, periplasmatic
   H+ [periplasm] + L-threonine [periplasm] ⇌ H+ [cytosol] + L-threonine [cytosol]

1050. beta-glucuronidase reaction product export thiomethyl-sulphoxide-conjugate-acetaminophen, periplasmatic
   thiomethyl-sulphoxide-conjugate-acetaminophen [cytosol] → thiomethyl-sulphoxide-conjugate-acetaminophen [periplasm]

1051. thiomethyl-sulphoxide-conjugate-acetaminophen diffusion extracellular to periplasm
   thiomethyl-sulphoxide-conjugate-acetaminophen [extracellular space] ⇌ thiomethyl-sulphoxide-conjugate-acetaminophen [periplasm]

1052. Thymidine diffusion extracellular to periplasm
   Thymidine [extracellular space] ⇌ Thymidine [periplasm]

1053. Thymidine Transport in via Proton Symport Reversible, periplasmatic
   H+ [periplasm] + Thymidine [periplasm] ⇌ H+ [cytosol] + Thymidine [cytosol]

1054. Thymidine Transport in via Sodium Symport, periplasmatic
   Sodium [periplasm] + Thymidine [periplasm] → Sodium [cytosol] + Thymidine [cytosol]

1055. beta-glucuronidase reaction product export Tolfenamic Acid 1A, periplasmatic
   Tolfenamic Acid 1A [cytosol] → Tolfenamic Acid 1A [periplasm]

1056. Tolfenamic Acid 1A diffusion extracellular to periplasm
   Tolfenamic Acid 1A [extracellular space] ⇌ Tolfenamic Acid 1A [periplasm]

1057. beta-glucuronidase reaction product export Tolfenamic Acid 1B, periplasmatic
   Tolfenamic Acid 1B [cytosol] → Tolfenamic Acid 1B [periplasm]

1058. Tolfenamic Acid 1B diffusion extracellular to periplasm
   Tolfenamic Acid 1B [extracellular space] ⇌ Tolfenamic Acid 1B [periplasm]

1059. beta-glucuronidase reaction product export Tolfenamic Acid 1X, periplasmatic
   Tolfenamic Acid 1X [cytosol] → Tolfenamic Acid 1X [periplasm]

1060. Tolfenamic Acid 1X diffusion extracellular to periplasm
   Tolfenamic Acid 1X [extracellular space] ⇌ Tolfenamic Acid 1X [periplasm]

1061. beta-glucuronidase reaction product export Tolfenamic Acid 2A, periplasmatic
   Tolfenamic Acid 2A [cytosol] → Tolfenamic Acid 2A [periplasm]

1062. Tolfenamic Acid 2A diffusion extracellular to periplasm
   Tolfenamic Acid 2A [extracellular space] ⇌ Tolfenamic Acid 2A [periplasm]

1063. beta-glucuronidase reaction product export Tolfenamic Acid 2, periplasmatic
   Tolfenamic Acid 2 [cytosol] → Tolfenamic Acid 2 [periplasm]

1064. Tolfenamic Acid 2 diffusion extracellular to periplasm
   Tolfenamic Acid 2 [extracellular space] ⇌ Tolfenamic Acid 2 [periplasm]

1065. beta-glucuronidase reaction product export Tolfenamic Acid 3, periplasmatic
   Tolfenamic Acid 3 [cytosol] → Tolfenamic Acid 3 [periplasm]

1066. Tolfenamic Acid 3 diffusion extracellular to periplasm
   Tolfenamic Acid 3 [extracellular space] ⇌ Tolfenamic Acid 3 [periplasm]

1067. beta-glucuronidase reaction product export Tolfenamic Acid 4, periplasmatic
   Tolfenamic Acid 4 [cytosol] → Tolfenamic Acid 4 [periplasm]

1068. Tolfenamic Acid 4 diffusion extracellular to periplasm
   Tolfenamic Acid 4 [extracellular space] ⇌ Tolfenamic Acid 4 [periplasm]

1069. N-(2-Hydroxymethyl-3-Chlorophenyl)-Anthranilic Acid  diffusion extracellular to periplasm
   N-(2-Hydroxymethyl-3-Chlorophenyl)-Anthranilic Acid [extracellular space] ⇌ N-(2-Hydroxymethyl-3-Chlorophenyl)-Anthranilic Acid [periplasm]

1070. Glucuronate transport in via proton symport N-(2-Hydroxymethyl-3-Chlorophenyl)-Anthranilic Acid, periplasmatic
   H+ [periplasm] + N-(2-Hydroxymethyl-3-Chlorophenyl)-Anthranilic Acid [periplasm] → H+ [cytosol] + N-(2-Hydroxymethyl-3-Chlorophenyl)-Anthranilic Acid [cytosol]

1071. N-(2-Hydroxymethyl-3-Chloro-4-Hydroxyphenyl)-Anthranilic Acid  diffusion extracellular to periplasm
   N-(2-Hydroxymethyl-3-Chloro-4-Hydroxyphenyl)-Anthranilic Acid [extracellular space] ⇌ N-(2-Hydroxymethyl-3-Chloro-4-Hydroxyphenyl)-Anthranilic Acid [periplasm]

1072. Glucuronate transport in via proton symport N-(2-Hydroxymethyl-3-Chloro-4-Hydroxyphenyl)-Anthranilic Acid, periplasmatic
   H+ [periplasm] + N-(2-Hydroxymethyl-3-Chloro-4-Hydroxyphenyl)-Anthranilic Acid [periplasm] → H+ [cytosol] + N-(2-Hydroxymethyl-3-Chloro-4-Hydroxyphenyl)-Anthranilic Acid [cytosol]

1073. N-(2-Formyl-3-Chlorophenyl) Anthranilic Acid  diffusion extracellular to periplasm
   N-(2-Formyl-3-Chlorophenyl) Anthranilic Acid [extracellular space] ⇌ N-(2-Formyl-3-Chlorophenyl) Anthranilic Acid [periplasm]

1074. Glucuronate transport in via proton symport N-(2-Formyl-3-Chlorophenyl) Anthranilic Acid, periplasmatic
   H+ [periplasm] + N-(2-Formyl-3-Chlorophenyl) Anthranilic Acid [periplasm] → H+ [cytosol] + N-(2-Formyl-3-Chlorophenyl) Anthranilic Acid [cytosol]

1075. Tolfenamic Acid M4A diffusion extracellular to periplasm
   Tolfenamic Acid M4A [extracellular space] ⇌ Tolfenamic Acid M4A [periplasm]

1076. Glucuronate transport in via proton symport Tolfenamic Acid M4A, periplasmatic
   H+ [periplasm] + Tolfenamic Acid M4A [periplasm] → H+ [cytosol] + Tolfenamic Acid M4A [cytosol]

1077. N-(2-Methyl-3- Chloro-4-Hydroxyphenyl)-Anthranilic Acid  diffusion extracellular to periplasm
   N-(2-Methyl-3- Chloro-4-Hydroxyphenyl)-Anthranilic Acid [extracellular space] ⇌ N-(2-Methyl-3- Chloro-4-Hydroxyphenyl)-Anthranilic Acid [periplasm]

1078. Glucuronate transport in via proton symport N-(2-Methyl-3- Chloro-4-Hydroxyphenyl)-Anthranilic Acid, periplasmatic
   H+ [periplasm] + N-(2-Methyl-3- Chloro-4-Hydroxyphenyl)-Anthranilic Acid [periplasm] → H+ [cytosol] + N-(2-Methyl-3- Chloro-4-Hydroxyphenyl)-Anthranilic Acid [cytosol]

1079. Tolfenamic Acid M5A diffusion extracellular to periplasm
   Tolfenamic Acid M5A [extracellular space] ⇌ Tolfenamic Acid M5A [periplasm]

1080. Glucuronate transport in via proton symport Tolfenamic Acid M5A, periplasmatic
   H+ [periplasm] + Tolfenamic Acid M5A [periplasm] → H+ [cytosol] + Tolfenamic Acid M5A [cytosol]

1081. Tolfenamic Acid M5B diffusion extracellular to periplasm
   Tolfenamic Acid M5B [extracellular space] ⇌ Tolfenamic Acid M5B [periplasm]

1082. Glucuronate transport in via proton symport Tolfenamic Acid M5B, periplasmatic
   H+ [periplasm] + Tolfenamic Acid M5B [periplasm] → H+ [cytosol] + Tolfenamic Acid M5B [cytosol]

1083. N-(2-Methyl-3-Chloro-5-Hydroxyphenyl)-Anthranilic Acid  diffusion extracellular to periplasm
   N-(2-Methyl-3-Chloro-5-Hydroxyphenyl)-Anthranilic Acid [extracellular space] ⇌ N-(2-Methyl-3-Chloro-5-Hydroxyphenyl)-Anthranilic Acid [periplasm]

1084. Glucuronate transport in via proton symport N-(2-Methyl-3-Chloro-5-Hydroxyphenyl)-Anthranilic Acid, periplasmatic
   H+ [periplasm] + N-(2-Methyl-3-Chloro-5-Hydroxyphenyl)-Anthranilic Acid [periplasm] → H+ [cytosol] + N-(2-Methyl-3-Chloro-5-Hydroxyphenyl)-Anthranilic Acid [cytosol]

1085. beta-glucuronidase reaction product export N-(2-Methyl-3-Chloro-5-Hydroxyphenyl)-Anthranilic Acid, periplasmatic
   N-(2-Methyl-3-Chloro-5-Hydroxyphenyl)-Anthranilic Acid [cytosol] → N-(2-Methyl-3-Chloro-5-Hydroxyphenyl)-Anthranilic Acid [periplasm]

1086. N-(2-Carboxy-3-Chlorophenyl)-Anthranilic Acid  diffusion extracellular to periplasm
   N-(2-Carboxy-3-Chlorophenyl)-Anthranilic Acid [extracellular space] ⇌ N-(2-Carboxy-3-Chlorophenyl)-Anthranilic Acid [periplasm]

1087. Glucuronate transport in via proton symport N-(2-Carboxy-3-Chlorophenyl)-Anthranilic Acid, periplasmatic
   H+ [periplasm] + N-(2-Carboxy-3-Chlorophenyl)-Anthranilic Acid [periplasm] → H+ [cytosol] + N-(2-Carboxy-3-Chlorophenyl)-Anthranilic Acid [cytosol]

1088. N-(2-Methyl-3-Chloro-4-Metoxyphenyl)-Anthranilic Acid  diffusion extracellular to periplasm
   N-(2-Methyl-3-Chloro-4-Metoxyphenyl)-Anthranilic Acid [extracellular space] ⇌ N-(2-Methyl-3-Chloro-4-Metoxyphenyl)-Anthranilic Acid [periplasm]

1089. Glucuronate transport in via proton symport N-(2-Methyl-3-Chloro-4-Metoxyphenyl)-Anthranilic Acid, periplasmatic
   H+ [periplasm] + N-(2-Methyl-3-Chloro-4-Metoxyphenyl)-Anthranilic Acid [periplasm] → H+ [cytosol] + N-(2-Methyl-3-Chloro-4-Metoxyphenyl)-Anthranilic Acid [cytosol]

1090. beta-glucuronidase reaction product export Tolfenamic Acid, periplasmatic
   Tolfenamic Acid [cytosol] → Tolfenamic Acid [periplasm]

1091. Tolfenamic Acid diffusion extracellular to periplasm
   Tolfenamic Acid [extracellular space] ⇌ Tolfenamic Acid [periplasm]

1092. Telmisartan Glucuronide diffusion extracellular to periplasm
   Telmisartan Glucuronide [extracellular space] ⇌ Telmisartan Glucuronide [periplasm]

1093. Glucuronate transport in via proton symport Telmisartan Glucuronide, periplasmatic
   H+ [periplasm] + Telmisartan Glucuronide [periplasm] → H+ [cytosol] + Telmisartan Glucuronide [cytosol]

1094. beta-glucuronidase reaction product export Telmisartan, periplasmatic
   Telmisartan [cytosol] → Telmisartan [periplasm]

1095. Telmisartan diffusion extracellular to periplasm
   Telmisartan [extracellular space] ⇌ Telmisartan [periplasm]

1096. beta-glucuronidase reaction product export thiomethyl-conjugate-acetaminophen, periplasmatic
   thiomethyl-conjugate-acetaminophen [cytosol] → thiomethyl-conjugate-acetaminophen [periplasm]

1097. thiomethyl-conjugate-acetaminophen diffusion extracellular to periplasm
   thiomethyl-conjugate-acetaminophen [extracellular space] ⇌ thiomethyl-conjugate-acetaminophen [periplasm]

1098. Trimethylamine N-oxide diffusion extracellular to periplasm
   Trimethylamine N-oxide [extracellular space] ⇌ Trimethylamine N-oxide [periplasm]

1099. trimethylamine diffusion extracellular to periplasm
   trimethylamine [extracellular space] ⇌ trimethylamine [periplasm]

1100. Tolcapone N-Acetyl Amino Glucuronide diffusion extracellular to periplasm
   Tolcapone N-Acetyl Amino Glucuronide [extracellular space] ⇌ Tolcapone N-Acetyl Amino Glucuronide [periplasm]

1101. Glucuronate transport in via proton symport Tolcapone N-Acetyl Amino Glucuronide, periplasmatic
   H+ [periplasm] + Tolcapone N-Acetyl Amino Glucuronide [periplasm] → H+ [cytosol] + Tolcapone N-Acetyl Amino Glucuronide [cytosol]

1102. beta-glucuronidase reaction product export Tolcapone N-Acetyl Amino Metabolite, periplasmatic
   Tolcapone N-Acetyl Amino Metabolite [cytosol] → Tolcapone N-Acetyl Amino Metabolite [periplasm]

1103. Tolcapone N-Acetyl Amino Metabolite diffusion extracellular to periplasm
   Tolcapone N-Acetyl Amino Metabolite [extracellular space] ⇌ Tolcapone N-Acetyl Amino Metabolite [periplasm]

1104. Tolcapone Amine Glucuronide diffusion extracellular to periplasm
   Tolcapone Amine Glucuronide [extracellular space] ⇌ Tolcapone Amine Glucuronide [periplasm]

1105. Glucuronate transport in via proton symport Tolcapone Amine Glucuronide, periplasmatic
   H+ [periplasm] + Tolcapone Amine Glucuronide [periplasm] → H+ [cytosol] + Tolcapone Amine Glucuronide [cytosol]

1106. beta-glucuronidase reaction product export Tolcapone Amine Derivative, periplasmatic
   Tolcapone Amine Derivative [cytosol] → Tolcapone Amine Derivative [periplasm]

1107. Tolcapone Amine Derivative diffusion extracellular to periplasm
   Tolcapone Amine Derivative [extracellular space] ⇌ Tolcapone Amine Derivative [periplasm]

1108. Tolcapone 3-Beta-D-Glucuronide diffusion extracellular to periplasm
   Tolcapone 3-Beta-D-Glucuronide [extracellular space] ⇌ Tolcapone 3-Beta-D-Glucuronide [periplasm]

1109. Glucuronate transport in via proton symport Tolcapone 3-Beta-D-Glucuronide, periplasmatic
   H+ [periplasm] + Tolcapone 3-Beta-D-Glucuronide [periplasm] → H+ [cytosol] + Tolcapone 3-Beta-D-Glucuronide [cytosol]

1110. beta-glucuronidase reaction product export Tolcapone?Ñ?è, periplasmatic
   Tolcapone [cytosol] → Tolcapone [periplasm]

1111. Tolcapone?Ñ?è diffusion extracellular to periplasm
   Tolcapone [extracellular space] ⇌ Tolcapone [periplasm]

1112. beta-glucuronidase reaction product export Tempol Hydroxylamine, periplasmatic
   Tempol Hydroxylamine [cytosol] → Tempol Hydroxylamine [periplasm]

1113. Tempol Hydroxylamine diffusion extracellular to periplasm
   Tempol Hydroxylamine [extracellular space] ⇌ Tempol Hydroxylamine [periplasm]

1114. Tempol 1-O-Glucuronide And 4-O-Glucoside diffusion extracellular to periplasm
   Tempol 1-O-Glucuronide And 4-O-Glucoside [extracellular space] ⇌ Tempol 1-O-Glucuronide And 4-O-Glucoside [periplasm]

1115. Glucuronate transport in via proton symport Tempol 1-O-Glucuronide And 4-O-Glucoside, periplasmatic
   H+ [periplasm] + Tempol 1-O-Glucuronide And 4-O-Glucoside [periplasm] → H+ [cytosol] + Tempol 1-O-Glucuronide And 4-O-Glucoside [cytosol]

1116. Tempol 4-O-Glucuronide diffusion extracellular to periplasm
   Tempol 4-O-Glucuronide [extracellular space] ⇌ Tempol 4-O-Glucuronide [periplasm]

1117. Glucuronate transport in via proton symport Tempol 4-O-Glucuronide, periplasmatic
   H+ [periplasm] + Tempol 4-O-Glucuronide [periplasm] → H+ [cytosol] + Tempol 4-O-Glucuronide [cytosol]

1118. beta-glucuronidase reaction product export Tempol 4-O-Glucoside, periplasmatic
   Tempol 4-O-Glucoside [cytosol] → Tempol 4-O-Glucoside [periplasm]

1119. Tempol 4-O-Glucoside diffusion extracellular to periplasm
   Tempol 4-O-Glucoside [extracellular space] ⇌ Tempol 4-O-Glucoside [periplasm]

1120. Trehalose diffusion extracellular to periplasm
   Trehalose [extracellular space] ⇌ Trehalose [periplasm]

1121. trehalose transport via PEP:Pyr PTS, periplasmatic, EC 2.7.1.69
   Phosphoenolpyruvate [cytosol] + Trehalose [periplasm] → Pyruvate [cytosol] + alpha,alpha-Trehalose 6-phosphate [cytosol]

1122. L-tryptophan diffusion extracellular to periplasm
   L-tryptophan [extracellular space] ⇌ L-tryptophan [periplasm]

1123. L-tryptophan reversible transport via proton symport, periplasmatic
   H+ [periplasm] + L-tryptophan [periplasm] ⇌ H+ [cytosol] + L-tryptophan [cytosol]

1124. thiomethyl-sulphoxide-acetaminophen-glucuronide diffusion extracellular to periplasm
   thiomethyl-sulphoxide-acetaminophen-glucuronide [extracellular space] ⇌ thiomethyl-sulphoxide-acetaminophen-glucuronide [periplasm]

1125. Glucuronate transport in via proton symport thiomethyl-sulphoxide-acetaminophen-glucuronide, periplasmatic
   H+ [periplasm] + thiomethyl-sulphoxide-acetaminophen-glucuronide [periplasm] → H+ [cytosol] + thiomethyl-sulphoxide-acetaminophen-glucuronide [cytosol]

1126. thiosulfate(2-) diffusion extracellular to periplasm
   thiosulfate(2-) [extracellular space] ⇌ thiosulfate(2-) [periplasm]

1127. thiosulfate transport via ABC system, periplasmatic, EC 3.6.3.25
   ATP [cytosol] + H2O [cytosol] + thiosulfate(2-) [periplasm] → ADP [cytosol] + H+ [cytosol] + phosphate [cytosol] + thiosulfate(2-) [cytosol]

1128. tetradecanoate (n-C14:0) diffusion extracellular to periplasm
   tetradecanoate (n-C14:0) [extracellular space] ⇌ tetradecanoate (n-C14:0) [periplasm]

1129. Tetradecanoate transport via proton symport, periplasmatic
   H+ [periplasm] + tetradecanoate (n-C14:0) [periplasm] → H+ [cytosol] + tetradecanoate (n-C14:0) [cytosol]

1130. L-tyrosine diffusion extracellular to periplasm
   L-tyrosine [extracellular space] ⇌ L-tyrosine [periplasm]

1131. L-tyrosine reversible transport via proton symport, periplasmatic
   H+ [periplasm] + L-tyrosine [periplasm] ⇌ H+ [cytosol] + L-tyrosine [cytosol]

1132. uracil diffusion extracellular to periplasm
   uracil [extracellular space] ⇌ uracil [periplasm]

1133. uracil transport in via proton symport, periplasmatic
   H+ [periplasm] + uracil [periplasm] → H+ [cytosol] + uracil [cytosol]

1134. Uridine diffusion extracellular to periplasm
   Uridine [extracellular space] ⇌ Uridine [periplasm]

1135. Uridine Transport in via Proton Symport Reversible, periplasmatic
   H+ [periplasm] + Uridine [periplasm] ⇌ H+ [cytosol] + Uridine [cytosol]

1136. Uridine Transport in via Sodium Symport, periplasmatic
   Sodium [periplasm] + Uridine [periplasm] → Sodium [cytosol] + Uridine [cytosol]

1137. L-valine diffusion extracellular to periplasm
   L-valine [extracellular space] ⇌ L-valine [periplasm]

1138. L-valine transport via ABC system, periplasmatic
   ATP [cytosol] + H2O [cytosol] + L-valine [periplasm] → ADP [cytosol] + H+ [cytosol] + phosphate [cytosol] + L-valine [cytosol]

1139. L-valine reversible transport via proton symport, periplasmatic
   H+ [periplasm] + L-valine [periplasm] ⇌ H+ [cytosol] + L-valine [cytosol]

1140. L-Valine Transport in via Sodium Symport, periplasmatic
   Sodium [periplasm] + L-valine [periplasm] → Sodium [cytosol] + L-valine [cytosol]

1141. Xanthine diffusion extracellular to periplasm
   Xanthine [extracellular space] ⇌ Xanthine [periplasm]

1142. xanthine transport in via proton symport, periplasmatic
   H+ [periplasm] + Xanthine [periplasm] → H+ [cytosol] + Xanthine [cytosol]

1143. aldehydo-D-xylose diffusion extracellular to periplasm
   aldehydo-D-xylose [extracellular space] ⇌ aldehydo-D-xylose [periplasm]

1144. D-xylose transport via ABC system, periplasmatic
   ATP [cytosol] + H2O [cytosol] + aldehydo-D-xylose [periplasm] → ADP [cytosol] + H+ [cytosol] + phosphate [cytosol] + aldehydo-D-xylose [cytosol]

1145. D-Xylose Reversible Transport, periplasmatic
   aldehydo-D-xylose [periplasm] ⇌ aldehydo-D-xylose [cytosol]

1146. Zinc diffusion extracellular to periplasm
   Zinc [extracellular space] ⇌ Zinc [periplasm]

1147. zinc transport via ABC system, periplasmatic, EC 3.6.3.5
   ATP [cytosol] + H2O [cytosol] + Zinc [periplasm] → ADP [cytosol] + H+ [cytosol] + phosphate [cytosol] + Zinc [cytosol]

Subsystem: Transport, periplasmatic